Transport, Inner Membrane in an organism or community that the file does not name (part 3 of 3)
Subsystem of SRR9220133.asm1 (Gibbons-Lab/2021_microbiome_course_data), a genome-scale metabolic model of an organism or community that the file does not name. It holds 406 reactions and 334 genes.
The model file names no subsystems; reactions are grouped by the subsystem or pathway that their identifiers have in BiGG, VMH, KEGG or MetaCyc, so a group may be only a fragment of its pathway.

268. Pantothenate sodium symporter (periplasm)
   Sodium [periplasm] + (R)-Pantothenate [periplasm] → Sodium [cytosol] + (R)-Pantothenate [cytosol]
   Genes: k141_139_276

269. H+/Propionate symporter (periplasm)
   H+ [periplasm] + Propionate (n-C3:0) [periplasm] → H+ [cytosol] + Propionate (n-C3:0) [cytosol]
   Genes: k141_120_71

270. Na+/Propionate symporter (periplasm)
   Sodium [periplasm] + Propionate (n-C3:0) [periplasm] → Sodium [cytosol] + Propionate (n-C3:0) [cytosol]
   Genes: k141_120_71 or k141_25_29

271. 3-phenylpropionate transport via proton symport, reversible (periplasm)
   H+ [periplasm] + Phenylpropanoate [periplasm] → H+ [cytosol] + Phenylpropanoate [cytosol]
   Genes: k141_82_260

272. L-Prolinylglycine (Pro-Gly) transport via ABC system (periplasm)
   ATP [cytosol] + H2O [cytosol] + L-Prolinylglycine [periplasm] → ADP [cytosol] + H+ [cytosol] + Phosphate [cytosol] + L-Prolinylglycine [cytosol]
   Genes: k141_140_51 and k141_140_52 and k141_140_53 and k141_140_54 and k141_140_55

273. L-proline transport via ABC system (periplasm)
   ATP [cytosol] + H2O [cytosol] + L-Proline [periplasm] → ADP [cytosol] + H+ [cytosol] + Phosphate [cytosol] + L-Proline [cytosol]
   Genes: k141_44_23 or (k141_115_75 and k141_115_76) or (k141_44_23 and k141_44_24 and k141_44_25) or (k141_139_286 and k141_139_287 and k141_139_288 and k141_139_289) or (k141_49_117 and k141_49_118 and k141_49_119 and k141_6_43)

274. L-proline reversible transport via proton symport (periplasm)
   H+ [periplasm] + L-Proline [periplasm] → H+ [cytosol] + L-Proline [cytosol]
   Genes: k141_120_32 or k141_144_10

275. Na+/Proline-L symporter (periplasm)
   Sodium [periplasm] + L-Proline [periplasm] → Sodium [cytosol] + L-Proline [cytosol]
   Genes: k141_25_29

276. Pseudouridine transport via permease
   Pseudouridine [periplasm] → Pseudouridine [cytosol]
   Genes: k141_115_116

277. Putrescine transport via ABC system (periplasm), EC 3.6.3.31
   ATP [cytosol] + H2O [cytosol] + Putrescine [periplasm] → ADP [cytosol] + H+ [cytosol] + Phosphate [cytosol] + Putrescine [cytosol]
   Genes: k141_152_33 or (k141_152_32 and k141_152_33) or (k141_19_26 and k141_84_76) or (k141_152_32 and k141_152_33 and k141_152_35) or (k141_152_32 and k141_152_33 and k141_152_34 and k141_152_35) or (k141_19_26 and k141_19_27 and k141_19_28 and k141_19_29) or (k141_84_75 and k141_84_76 and k141_84_77 and k141_84_78)

278. Putrescine/ornithine antiporter (periplasm)
   Ornithine [cytosol] + Putrescine [periplasm] ⇌ Ornithine [periplasm] + Putrescine [cytosol]
   Genes: k141_150_112

279. Arginine/ornithine antiporter (periplasm)
   L-Arginine [periplasm] + Ornithine [cytosol] ⇌ L-Arginine [cytosol] + Ornithine [periplasm]
   Genes: k141_68_111

280. Arginine/agmatine antiport (periplasm)
   Agmatine [cytosol] + L-Arginine [periplasm] ⇌ Agmatine [periplasm] + L-Arginine [cytosol]
   Genes: k141_120_27

281. L-arginine transport out via proton antiport (cytoplasm to periplasm)
   L-Arginine [cytosol] + H+ [periplasm] → L-Arginine [periplasm] + H+ [cytosol]
   Genes: k141_70_84

282. L-arginine transport via ABC system (periplasm), EC 3.6.3.21
   L-Arginine [periplasm] + ATP [cytosol] + H2O [cytosol] → ADP [cytosol] + L-Arginine [cytosol] + H+ [cytosol] + Phosphate [cytosol]
   Genes: (k141_31_15 and k141_82_54) or (k141_82_54 and k141_82_55 and k141_82_56) or (k141_139_286 and k141_139_287 and k141_139_288 and k141_139_289) or (k141_82_54 and k141_82_55 and k141_82_56 and k141_82_58) or (k141_84_68 and k141_84_69 and k141_84_70 and k141_84_71) or (k141_84_68 and k141_84_69 and k141_84_70 and k141_84_71 and k141_84_72)

283. L lysine transport in via proton symport  periplasm
   L-Arginine [periplasm] + H+ [periplasm] → L-Arginine [cytosol] + H+ [cytosol]
   Genes: k141_115_108

284. Ornithine transport via ABC system (periplasm), EC 3.6.3.21
   ATP [cytosol] + H2O [cytosol] + Ornithine [periplasm] → ADP [cytosol] + H+ [cytosol] + Ornithine [cytosol] + Phosphate [cytosol]
   Genes: (k141_82_54 and k141_82_55 and k141_82_56) or (k141_82_54 and k141_82_55 and k141_82_56 and k141_82_58) or (k141_82_54 and k141_82_55 and k141_82_56 and k141_84_72)

285. Putrescine transport in via proton symport
   H+ [periplasm] + Putrescine [periplasm] → H+ [cytosol] + Putrescine [cytosol]
   Genes: k141_150_112 or k141_151_41 or k141_31_114

286. Pyridoxamine import
   Pyridoxamine [periplasm] → Pyridoxamine [cytosol]

287. Pyridoxine import
   Pyridoxine [periplasm] → Pyridoxine [cytosol]

288. Pyridoxal import
   Pyridoxal [periplasm] → Pyridoxal [cytosol]

289. Pyruvate reversible transport via proton symport (periplasm)
   H+ [periplasm] + Pyruvate [periplasm] → H+ [cytosol] + Pyruvate [cytosol]
   Genes: k141_120_71

290. Pyruvate transport via sodium symport
   Sodium [periplasm] + Pyruvate [periplasm] → Sodium [cytosol] + Pyruvate [cytosol]
   Genes: k141_120_71

291. P methyltoluene passive diffusion
   P-methyltoluene [periplasm] → P-methyltoluene [cytosol]

292. Quinateproton symport transport
   H+ [periplasm] + Quinate [periplasm] → H+ [cytosol] + Quinate [cytosol]
   Genes: k141_68_137

293. D-ribose transport via ABC system (periplasm), EC 3.6.3.17
   ATP [cytosol] + H2O [cytosol] + D-Ribose [periplasm] → ADP [cytosol] + H+ [cytosol] + Phosphate [cytosol] + D-Ribose [cytosol]
   Genes: k141_115_101 or (k141_115_101 and k141_88_89 and k141_88_90) or (k141_125_6 and k141_88_89 and k141_88_90) or (k141_78_90 and k141_78_91 and k141_78_92) or (k141_78_90 and k141_78_92 and k141_78_93) or (k141_88_87 and k141_88_88 and k141_88_89) or (k141_78_90 and k141_78_91 and k141_78_92 and k141_78_93) or (k141_88_87 and k141_88_88 and k141_88_89 and k141_88_90)

294. L-rhamnose transport via proton symport (periplasm)
   H+ [periplasm] + L-Rhamnose [periplasm] → H+ [cytosol] + L-Rhamnose [cytosol]
   Genes: k141_95_59

295. Salmochelin S4 transport via ABC system periplasm
   ATP [cytosol] + H2O [cytosol] + Salmochelin-S4 [cytosol] → ADP [cytosol] + H+ [cytosol] + Phosphate [cytosol] + Salmochelin-S4 [periplasm]
   Genes: k141_144_61 or k141_84_20

296. Salmochelin SX facilitated transport periplasm
   Salmochelin-SX [periplasm] ⇌ Salmochelin-SX [cytosol]

297. Shikimate transport in via proton symport (periplasm)
   H+ [periplasm] + Shikimate [periplasm] → H+ [cytosol] + Shikimate [cytosol]
   Genes: k141_31_69 or k141_68_137

298. Sulfite transport via ABC system (periplasm)
   ATP [cytosol] + H2O [cytosol] + Sulfite [periplasm] → ADP [cytosol] + H+ [cytosol] + Phosphate [cytosol] + Sulfite [cytosol]
   Genes: k141_82_148 and k141_82_149 and k141_82_150 and k141_95_69

299. Sulfate transport via sodium symport
   Sodium [periplasm] + Sulfate [periplasm] → Sodium [cytosol] + Sulfate [cytosol]
   Genes: k141_82_40

300. Sulfoacetate transport via ABC system (periplasm)
   ATP [cytosol] + H2O [cytosol] + Sulfoacetate [periplasm] → ADP [cytosol] + H+ [cytosol] + Phosphate [cytosol] + Sulfoacetate [cytosol]
   Genes: k141_25_92 or k141_6_6 or (k141_25_92 and k141_25_95) or (k141_6_5 and k141_6_6) or (k141_25_92 and k141_25_94 and k141_25_95) or (k141_6_5 and k141_6_6 and k141_6_7)

301. D-tartrate transport via proton symport (3 H) (periplasm)
   3 H+ [periplasm] + D-tartrate [periplasm] → 3 H+ [cytosol] + D-tartrate [cytosol]
   Genes: k141_120_18

302. Taurine transport via ABC system (periplasm), EC 3.6.3.36
   ATP [cytosol] + H2O [cytosol] + Taurine [periplasm] → ADP [cytosol] + H+ [cytosol] + Phosphate [cytosol] + Taurine [cytosol]
   Genes: k141_6_6 or (k141_6_5 and k141_6_6) or (k141_25_92 and k141_25_94 and k141_25_95) or (k141_6_5 and k141_6_6 and k141_6_7)

303. Thiocyanate transport via diffusion  periplasm to periplasm
   Thiocyanate [periplasm] ⇌ Thiocyanate [cytosol]
   Genes: none (spontaneous)

304. Thymidine transport in via proton symport (periplasm)
   H+ [periplasm] + Thymidine [periplasm] → H+ [cytosol] + Thymidine [cytosol]
   Genes: k141_147_4 or k141_82_126

305. Thiamine transport via ABC system (periplasm)
   ATP [cytosol] + H2O [cytosol] + Thiamin [periplasm] → ADP [cytosol] + H+ [cytosol] + Phosphate [cytosol] + Thiamin [cytosol]
   Genes: k141_46_70 and k141_46_71 and k141_46_72

306. Thymine transport out via proton antiport  periplasm
   H+ [periplasm] + Thymine [periplasm] → H+ [cytosol] + Thymine [cytosol]
   Genes: k141_109_12

307. Trinitrotoluene transport via diffusion  periplasm to cytosol  irreversible
   2 4 6 Trinitrotoluene [periplasm] → 2 4 6 Trinitrotoluene [cytosol]

308. Toluene transport via diffusion
   Toluene [periplasm] → Toluene [cytosol]

309. Tetracycline transport
   H+ [periplasm] + Tetracycline [periplasm] → H+ [cytosol] + Tetracycline [cytosol]

310. Uric acid transporter
   H+ [periplasm] + Urate [periplasm] → H+ [cytosol] + Urate [cytosol]
   Genes: k141_70_51

311. Uracil transport in via proton symport (periplasm)
   H+ [periplasm] + Uracil [periplasm] → H+ [cytosol] + Uracil [cytosol]
   Genes: k141_116_19 or k141_25_39 or k141_70_51 or k141_82_216

312. Urea transport via facilitate diffusion (periplasm)
   Urea [periplasm] ⇌ Urea [cytosol]
   Genes: k141_95_79

313. Uridine transport in via proton symport (periplasm)
   H+ [periplasm] + Uridine [periplasm] → H+ [cytosol] + Uridine [cytosol]
   Genes: k141_147_4 or k141_82_126

314. Xanthine transport in via proton symport (periplasm)
   H+ [periplasm] + Xanthine [periplasm] → H+ [cytosol] + Xanthine [cytosol]
   Genes: k141_116_19 or k141_70_46 or k141_70_51 or k141_82_216

315. Xanthosine transport via proton symport (periplasm)
   H+ [periplasm] + Xanthosine [periplasm] → H+ [cytosol] + Xanthosine [cytosol]
   Genes: k141_82_132

316. L-xylulose transport in via proton symport (periplasm)
   H+ [periplasm] + L-Xylulose [periplasm] → H+ [cytosol] + L-Xylulose [cytosol]
   Genes: k141_140_16 and k141_140_17 and k141_140_18

317. D-xylose transport via ABC system (periplasm)
   ATP [cytosol] + H2O [cytosol] + D-Xylose [periplasm] → ADP [cytosol] + H+ [cytosol] + Phosphate [cytosol] + D-Xylose [cytosol]
   Genes: k141_140_28 and k141_140_29 and k141_140_30

318. D-xylose transport in via proton symport (periplasm)
   H+ [periplasm] + D-Xylose [periplasm] → H+ [cytosol] + D-Xylose [cytosol]
   Genes: k141_116_16 or k141_120_107

319. 4-hydroxybenzoate transport out via antiporter
   4-Hydroxybenzoate [cytosol] + H+ [periplasm] → 4-Hydroxybenzoate [periplasm] + H+ [cytosol]
   Genes: k141_139_260 and k141_139_261

320. UHBZ1t LPAREN pp RPAREN
   4-Hydroxybenzoate [periplasm] + H+ [periplasm] → 4-Hydroxybenzoate [cytosol] + H+ [cytosol]
   Genes: k141_115_91

321. Autoinducer-2 ABC transporter
   ATP [cytosol] + H2O [cytosol] + (2R,4S)-2-methyl-2,3,3,4-tetrahydroxytetrahydrofuran [periplasm] → ADP [cytosol] + H+ [cytosol] + (2R,4S)-2-methyl-2,3,3,4-tetrahydroxytetrahydrofuran [cytosol] + Phosphate [cytosol]
   Genes: k141_68_170 and k141_68_171 and k141_68_172 and k141_68_173

322. Quorum signal AI-2 exporter
   (2R,4S)-2-methyl-2,3,3,4-tetrahydroxytetrahydrofuran [cytosol] → (2R,4S)-2-methyl-2,3,3,4-tetrahydroxytetrahydrofuran [periplasm]
   Genes: k141_68_115

323. L-alanine transport via ABC system (periplasm)
   L-Alanine [periplasm] + ATP [cytosol] + H2O [cytosol] → ADP [cytosol] + L-Alanine [cytosol] + H+ [cytosol] + Phosphate [cytosol]
   Genes: (k141_49_117 and k141_49_118 and k141_49_119 and k141_6_43) or (k141_49_117 and k141_49_118 and k141_49_119 and k141_49_120 and k141_49_121) or (k141_49_117 and k141_49_118 and k141_49_119 and k141_49_120 and k141_49_123)

324. L-alanine export via facilited diffusion
   L-Alanine [cytosol] → L-Alanine [periplasm]
   Genes: k141_44_16

325. L-alanine transport in via proton symport (periplasm)
   L-Alanine [periplasm] + H+ [periplasm] → L-Alanine [cytosol] + H+ [cytosol]
   Genes: k141_101_31 or k141_120_10 or k141_78_72

326. L-alanine transport in via sodium symport (periplasm)
   L-Alanine [periplasm] + Sodium [periplasm] → L-Alanine [cytosol] + Sodium [cytosol]
   Genes: k141_46_129

327. L-arabinose transport via ABC system (periplasm), EC 3.6.3.17
   L-Arabinose [periplasm] + ATP [cytosol] + H2O [cytosol] → ADP [cytosol] + L-Arabinose [cytosol] + H+ [cytosol] + Phosphate [cytosol]
   Genes: k141_154_1 and k141_154_2 and k141_31_1

328. L-arabinose transport via proton antiport (periplasm)
   L-Arabinose [cytosol] + H+ [periplasm] → L-Arabinose [periplasm] + H+ [cytosol]
   Genes: k141_68_158

329. L-arabinose transport via proton symport (periplasm)
   L-Arabinose [periplasm] + H+ [periplasm] → L-Arabinose [cytosol] + H+ [cytosol]
   Genes: k141_44_181

330. Lysine/Cadaverine antiporter (periplasm)
   1,5-Diaminopentane [cytosol] + H+ [periplasm] + L-Lysine [periplasm] → 1,5-Diaminopentane [periplasm] + H+ [cytosol] + L-Lysine [cytosol]
   Genes: k141_120_8

331. L-lysine transport out via proton antiport (cytoplasm to periplasm)
   H+ [periplasm] + L-Lysine [cytosol] → H+ [cytosol] + L-Lysine [periplasm]
   Genes: k141_70_84 or k141_84_57

332. L-lysine transport via ABC system (periplasm), EC 3.6.3.21
   ATP [cytosol] + H2O [cytosol] + L-Lysine [periplasm] → ADP [cytosol] + H+ [cytosol] + L-Lysine [cytosol] + Phosphate [cytosol]
   Genes: (k141_31_15 and k141_82_54) or (k141_82_54 and k141_82_55 and k141_82_56) or (k141_139_289 and k141_82_56 and k141_82_58 and k141_84_71) or (k141_82_54 and k141_82_55 and k141_82_56 and k141_82_58) or (k141_82_54 and k141_82_55 and k141_82_56 and k141_84_72)

333. L-lysine transport in via proton symport (periplasm)
   H+ [periplasm] + L-Lysine [periplasm] → H+ [cytosol] + L-Lysine [cytosol]
   Genes: k141_115_108

334. Cadmium (Cd+2) transport out via proton antiport (periplasm)
   Cadmium [cytosol] + H+ [periplasm] + Potassium [periplasm] → Cadmium [periplasm] + H+ [cytosol] + Potassium [cytosol]
   Genes: k141_150_17 or k141_28_3 or (k141_150_17 and k141_95_66)

335. Ammonium transport out via K+ antiport (periplasm)
   Potassium [cytosol] + Ammonium [periplasm] → Potassium [periplasm] + Ammonium [cytosol]
   Genes: k141_144_64

336. Cobalt transport out via proton antiporter (periplasm)
   Co2+ [cytosol] + H+ [periplasm] + Potassium [periplasm] → Co2+ [periplasm] + H+ [cytosol] + Potassium [cytosol]
   Genes: k141_150_17 or k141_28_3 or (k141_150_17 and k141_95_66)

337. Iron(II) transport out via antiport (periplasm)
   Fe2+ [cytosol] + H+ [periplasm] + Potassium [periplasm] → Fe2+ [periplasm] + H+ [cytosol] + Potassium [cytosol]
   Genes: k141_150_17 or (k141_150_17 and k141_95_66)

338. Iron (II) transport via ABC system (GTP) (periplasm)
   Fe2+ [periplasm] + GTP [cytosol] + H2O [cytosol] → Fe2+ [cytosol] + GDP [cytosol] + H+ [cytosol] + Phosphate [cytosol]
   Genes: k141_49_66

339. H+/K+ gastric/non-gastric P-ATPase and ABC ATPase (periplasm), EC 3.6.3.10, 3.6.3.12
   ATP [cytosol] + H2O [cytosol] + Potassium [periplasm] → ADP [cytosol] + H+ [periplasm] + Potassium [cytosol] + Phosphate [cytosol]
   Genes: k141_150_117 and k141_150_118 and k141_150_119

340. Nickel transport out via antiport (periplasm)
   H+ [periplasm] + Potassium [periplasm] + Nickel [cytosol] → H+ [cytosol] + Potassium [cytosol] + Nickel [periplasm]
   Genes: k141_150_17 or k141_28_3 or (k141_150_17 and k141_95_66)

341. Zinc transport out via antiport (periplasm)
   H+ [periplasm] + Potassium [periplasm] + Zinc [cytosol] → H+ [cytosol] + Potassium [cytosol] + Zinc [periplasm]
   Genes: k141_150_17 or k141_28_3 or (k141_150_17 and k141_95_66)

342. Choline transport via ABC system (periplasm)
   ATP [cytosol] + Choline [periplasm] + H2O [cytosol] → ADP [cytosol] + Choline [cytosol] + H+ [cytosol] + Phosphate [cytosol]
   Genes: (k141_115_75 and k141_115_76) or (k141_44_23 and k141_44_24) or (k141_115_75 and k141_115_76 and k141_115_77) or (k141_115_75 and k141_115_76 and k141_115_77 and k141_115_78)

343. Choline transport via proton antiport (periplasm)
   Choline [cytosol] + H+ [periplasm] → Choline [periplasm] + H+ [cytosol]
   Genes: k141_81_14

344. Choline transport via proton symport (periplasm)
   Choline [periplasm] + H+ [periplasm] → Choline [cytosol] + H+ [cytosol]
   Genes: k141_154_100 or k141_6_57

345. Choline  sodium cotransport
   Choline [periplasm] + Sodium [periplasm] → Choline [cytosol] + Sodium [cytosol]
   Genes: k141_6_57

346. D-carnitine transport via ABC system (periplasm)
   ATP [cytosol] + D-Carnitine [periplasm] + H2O [cytosol] → ADP [cytosol] + D-Carnitine [cytosol] + H+ [cytosol] + Phosphate [cytosol]
   Genes: k141_44_23 and k141_44_24 and k141_44_25

347. L-carnitine/D-carnitine antiporter (periplasm)
   D-Carnitine [cytosol] + L-Carnitine [periplasm] → D-Carnitine [periplasm] + L-Carnitine [cytosol]
   Genes: k141_46_96

348. D-carnitine outward transport (H+ antiport)
   D-Carnitine [periplasm] + H+ [periplasm] → D-Carnitine [cytosol] + H+ [cytosol]
   Genes: k141_120_32

349. Chromate transport via ABC system (periplasm)
   ATP [cytosol] + Chromate [periplasm] + H2O [cytosol] → ADP [cytosol] + Chromate [cytosol] + H+ [cytosol] + Phosphate [cytosol]
   Genes: k141_82_148 and k141_82_149 and k141_82_150 and k141_95_69

350. Chromate transport out via proton antiport (cytoplasm to periplasm)
   Chromate [cytosol] + H+ [periplasm] → Chromate [periplasm] + H+ [cytosol]

351. L-cysteine export via ABC system (cytoplasm to periplasm), EC 3.6.3.21
   ATP [cytosol] + L-Cysteine [cytosol] + H2O [cytosol] → ADP [cytosol] + L-Cysteine [periplasm] + H+ [cytosol] + Phosphate [cytosol]
   Genes: k141_84_45 and k141_84_46

352. L-cysteine uptake via ABC system (periplasm), EC 3.6.3.21
   ATP [cytosol] + L-Cysteine [periplasm] + H2O [cytosol] → ADP [cytosol] + L-Cysteine [cytosol] + H+ [cytosol] + Phosphate [cytosol]
   Genes: k141_31_14 and k141_31_15 and k141_31_17

353. L-cysteine export via facilitated transport
   L-Cysteine [cytosol] → L-Cysteine [periplasm]
   Genes: k141_125_37 or k141_68_147

354. D-arabinose transport via ABC system (periplasm)
   D Arabinose [periplasm] + ATP [cytosol] + H2O [cytosol] → ADP [cytosol] + D Arabinose [cytosol] + H+ [cytosol] + Phosphate [cytosol]
   Genes: k141_154_1 and k141_154_2 and k141_31_1

355. D-arabinose transport via proton antiport (periplasm)
   D Arabinose [cytosol] + H+ [periplasm] → D Arabinose [periplasm] + H+ [cytosol]
   Genes: k141_68_158

356. D-arabinose transport via proton symport (periplasm)
   D Arabinose [periplasm] + H+ [periplasm] → D Arabinose [cytosol] + H+ [cytosol]
   Genes: k141_44_181

357. Formate transport via proton symport (uptake only, periplasm)
   Formate [periplasm] + H+ [periplasm] → Formate [cytosol] + H+ [cytosol]
   Genes: k141_82_211 or k141_82_94 or k141_84_30

358. Formate transport via diffusion (cytoplasm to periplasm)
   Formate [cytosol] → Formate [periplasm]
   Genes: k141_82_211 or k141_84_30

359. Oxalate:Formate antiporter (periplasm)
   Formate [cytosol] + Oxalate [periplasm] ⇌ Formate [periplasm] + Oxalate [cytosol]
   Genes: k141_140_49

360. Glycine betaine transport via ABC system (periplasm)
   ATP [cytosol] + Glycine betaine [periplasm] + H2O [cytosol] → ADP [cytosol] + Glycine betaine [cytosol] + H+ [cytosol] + Phosphate [cytosol]
   Genes: (k141_115_75 and k141_115_76) or (k141_44_23 and k141_44_24) or (k141_115_75 and k141_115_76 and k141_115_77) or (k141_44_23 and k141_44_24 and k141_44_25) or (k141_115_75 and k141_115_76 and k141_115_77 and k141_115_78)

361. Glycine betaine transport via proton antiport (periplasm)
   Glycine betaine [cytosol] + H+ [periplasm] → Glycine betaine [periplasm] + H+ [cytosol]
   Genes: k141_81_14

362. Glycine betaine transport via proton symport (periplasm)
   Glycine betaine [periplasm] + H+ [periplasm] → Glycine betaine [cytosol] + H+ [cytosol]
   Genes: k141_120_32 or k141_154_100

363. Betaine transport  sodium symport
   Glycine betaine [periplasm] + Sodium [periplasm] → Glycine betaine [cytosol] + Sodium [cytosol]
   Genes: k141_6_57

364. Glycine transport in via proton symport (periplasm)
   Glycine [periplasm] + H+ [periplasm] → Glycine [cytosol] + H+ [cytosol]
   Genes: k141_101_31 or k141_154_100 or k141_78_72

365. Glycine transport via facillitated diffusion
   Glycine [cytosol] ⇌ Glycine [periplasm]
   Genes: k141_95_79

366. Glycine transport in via sodium symport (periplasm)
   Glycine [periplasm] + Sodium [periplasm] → Glycine [cytosol] + Sodium [cytosol]
   Genes: k141_46_129

367. Guanosine transport in via proton symport (periplasm)
   Guanosine [periplasm] + H+ [periplasm] → Guanosine [cytosol] + H+ [cytosol]
   Genes: k141_147_4

368. Guanosine transport out via proton antiport (periplasm)
   Guanosine [cytosol] + H+ [periplasm] → Guanosine [periplasm] + H+ [cytosol]
   Genes: k141_88_2

369. Glutathione export via ABC system (cytoplasm to periplasm)
   ATP [cytosol] + Reduced glutathione [cytosol] + H2O [cytosol] → ADP [cytosol] + Reduced glutathione [periplasm] + H+ [cytosol] + Phosphate [cytosol]
   Genes: k141_144_62 or (k141_84_45 and k141_84_46)

370. Reduced glutathione via ABC system (periplasm)
   ATP [cytosol] + Reduced glutathione [periplasm] + H2O [cytosol] → ADP [cytosol] + Reduced glutathione [cytosol] + H+ [cytosol] + Phosphate [cytosol]
   Genes: k141_84_146 and k141_84_147 and k141_84_148 and k141_84_149

371. L-isoleucine transport via ABC system (periplasm)
   ATP [cytosol] + H2O [cytosol] + L-Isoleucine [periplasm] → ADP [cytosol] + H+ [cytosol] + L-Isoleucine [cytosol] + Phosphate [cytosol]
   Genes: (k141_139_286 and k141_139_287 and k141_139_288 and k141_139_289) or (k141_49_117 and k141_49_118 and k141_49_119 and k141_49_123) or (k141_49_117 and k141_49_118 and k141_49_119 and k141_49_120 and k141_49_121) or (k141_49_117 and k141_49_118 and k141_49_119 and k141_49_120 and k141_49_123)

372. L-isoleucine transport out via proton antiport (periplasm)
   H+ [periplasm] + L-Isoleucine [cytosol] → H+ [cytosol] + L-Isoleucine [periplasm]
   Genes: k141_78_8

373. L-isoleucine reversible transport via proton symport (periplasm)
   H+ [periplasm] + L-Isoleucine [periplasm] → H+ [cytosol] + L-Isoleucine [cytosol]
   Genes: k141_144_9

374. Inosine transport in via proton symport (periplasm)
   H+ [periplasm] + Inosine [periplasm] → H+ [cytosol] + Inosine [cytosol]
   Genes: k141_147_4 or k141_82_126 or k141_82_132

375. Inosine transport out via proton antiport (perisplasm)
   H+ [periplasm] + Inosine [cytosol] → H+ [cytosol] + Inosine [periplasm]
   Genes: k141_88_2

376. Lactose transport via proton aniport (periplasm)
   H+ [periplasm] + Lactose [cytosol] → H+ [cytosol] + Lactose [periplasm]
   Genes: k141_115_122 or k141_68_158

377. Lactose transport via proton symport (periplasm)
   H+ [periplasm] + Lactose [periplasm] → H+ [cytosol] + Lactose [cytosol]
   Genes: k141_6_25

378. L-leucine transport via ABC system (periplasm)
   ATP [cytosol] + H2O [cytosol] + L-Leucine [periplasm] → ADP [cytosol] + H+ [cytosol] + L-Leucine [cytosol] + Phosphate [cytosol]
   Genes: (k141_139_286 and k141_139_287 and k141_139_288 and k141_139_289) or (k141_49_117 and k141_49_118 and k141_49_119 and k141_49_120) or (k141_49_117 and k141_49_118 and k141_49_119 and k141_49_123) or (k141_49_117 and k141_49_118 and k141_49_119 and k141_6_43) or (k141_49_117 and k141_49_118 and k141_49_119 and k141_49_120 and k141_49_121) or (k141_49_117 and k141_49_118 and k141_49_119 and k141_49_120 and k141_49_123)

379. L-leucine transport out via proton antiport (periplasm)
   H+ [periplasm] + L-Leucine [cytosol] → H+ [cytosol] + L-Leucine [periplasm]
   Genes: k141_154_103 or k141_78_8

380. L-leucine reversible transport via proton symport (periplasm)
   H+ [periplasm] + L-Leucine [periplasm] → H+ [cytosol] + L-Leucine [cytosol]
   Genes: k141_144_9

381. Melibiose transport in via symport (periplasm)
   H+ [periplasm] + Melibiose [periplasm] → H+ [cytosol] + Melibiose [cytosol]
   Genes: k141_120_21 or k141_120_22 or k141_6_25 or k141_95_23

382. Melibiose transport in via antiport (periplasm)
   H+ [periplasm] + Melibiose [cytosol] → H+ [cytosol] + Melibiose [periplasm]
   Genes: k141_68_158

383. L-methionine transport via ABC system (periplasm)
   ATP [cytosol] + H2O [cytosol] + L-Methionine [periplasm] → ADP [cytosol] + H+ [cytosol] + L-Methionine [cytosol] + Phosphate [cytosol]
   Genes: (k141_134_2 and k141_134_3) or (k141_134_2 and k141_134_3 and k141_134_4) or (k141_139_286 and k141_139_287 and k141_139_288 and k141_139_289)

384. L-methionine tranport out via proton antiport (periplasm)
   H+ [periplasm] + L-Methionine [cytosol] → H+ [cytosol] + L-Methionine [periplasm]
   Genes: k141_154_103 or k141_78_8

385. Manganese transport in via permease (no H+)
   Manganese [cytosol] → Manganese [periplasm]
   Genes: k141_154_79

386. Manganese (Mn+2) transport in via proton symport (periplasm)
   H+ [periplasm] + Manganese [periplasm] → H+ [cytosol] + Manganese [cytosol]
   Genes: k141_82_125 or (k141_135_5 and k141_135_6 and k141_135_7)

387. Protoheme transport via ABC system  periplasm to cytosol
   ATP [cytosol] + H2O [cytosol] + Protoheme [periplasm] → ADP [cytosol] + H+ [cytosol] + Protoheme [cytosol] + Phosphate [cytosol]
   Genes: k141_72_13 and k141_72_14 and k141_72_18

388. Protoheme transport via ABC system (periplasm), EC 3.6.3.41
   ATP [cytosol] + H2O [cytosol] + Protoheme [cytosol] → ADP [cytosol] + H+ [cytosol] + Protoheme [periplasm] + Phosphate [cytosol]
   Genes: (k141_115_149 and k141_115_150 and k141_115_151) or (k141_115_147 and k141_115_148 and k141_115_149 and k141_115_150 and k141_115_151)

389. L-phenylalanine reversible transport via proton symport (periplasm)
   H+ [periplasm] + L-Phenylalanine [periplasm] → H+ [cytosol] + L-Phenylalanine [cytosol]
   Genes: k141_13_5 or k141_150_18 or k141_46_29 or k141_49_136

390. L-phenylalanine transport out (periplasm)
   L-Phenylalanine [cytosol] → L-Phenylalanine [periplasm]
   Genes: k141_13_5

391. L-serine reversible transport via proton symport (periplasm)
   H+ [periplasm] + L-Serine [periplasm] → H+ [cytosol] + L-Serine [cytosol]
   Genes: k141_139_148 or k141_44_138

392. L-serine export via facilitated transport
   L-Serine [cytosol] → L-Serine [periplasm]
   Genes: k141_68_147

393. L-serine via sodium symport (periplasm)
   Sodium [periplasm] + L-Serine [periplasm] → Sodium [cytosol] + L-Serine [cytosol]
   Genes: k141_139_119

394. Spermidine transport via ABC system (periplasm), EC 3.6.3.31
   ATP [cytosol] + H2O [cytosol] + Spermidine [periplasm] → ADP [cytosol] + H+ [cytosol] + Phosphate [cytosol] + Spermidine [cytosol]
   Genes: (k141_152_32 and k141_152_33) or (k141_19_26 and k141_84_76) or (k141_152_32 and k141_152_33 and k141_152_35) or (k141_152_32 and k141_152_33 and k141_152_34 and k141_152_35) or (k141_19_26 and k141_19_27 and k141_19_28 and k141_19_29)

395. Spermidine transport out via proton antiport (periplasm)
   H+ [periplasm] + Spermidine [cytosol] → H+ [cytosol] + Spermidine [periplasm]
   Genes: k141_68_116 and k141_68_117

396. L-threonine transport via ABC system (periplasm)
   ATP [cytosol] + H2O [cytosol] + L-Threonine [periplasm] → ADP [cytosol] + H+ [cytosol] + Phosphate [cytosol] + L-Threonine [cytosol]
   Genes: (k141_49_117 and k141_49_118 and k141_49_119 and k141_49_120 and k141_49_121) or (k141_49_117 and k141_49_118 and k141_49_119 and k141_49_120 and k141_49_123)

397. L-threonine efflux transport via proton antiport (periplasm)
   H+ [periplasm] + L-Threonine [cytosol] → H+ [cytosol] + L-Threonine [periplasm]
   Genes: k141_101_56 or k141_84_168

398. L-threonine reversible transport via proton symport (periplasm)
   H+ [periplasm] + L-Threonine [periplasm] → H+ [cytosol] + L-Threonine [cytosol]
   Genes: k141_139_148

399. L-threonine  via sodium symport (periplasm)
   Sodium [periplasm] + L-Threonine [periplasm] → Sodium [cytosol] + L-Threonine [cytosol]
   Genes: k141_139_119

400. L-tryptophan reversible transport via proton symport (periplasm)
   H+ [periplasm] + L-Tryptophan [periplasm] → H+ [cytosol] + L-Tryptophan [cytosol]
   Genes: k141_139_189 or k141_13_5 or k141_46_29 or k141_49_136 or k141_88_52

401. L-tryptophan transport out (periplasm)
   L-Tryptophan [cytosol] → L-Tryptophan [periplasm]
   Genes: k141_13_5

402. L-tyrosine reversible transport via proton symport (periplasm)
   H+ [periplasm] + L-Tyrosine [periplasm] → H+ [cytosol] + L-Tyrosine [cytosol]
   Genes: k141_13_5 or k141_150_18 or k141_31_7 or k141_46_29 or k141_49_136

403. L-tyrosine transport out (periplasm)
   L-Tyrosine [cytosol] → L-Tyrosine [periplasm]
   Genes: k141_13_5

404. L-valine transport via ABC system (periplasm)
   ATP [cytosol] + H2O [cytosol] + L-Valine [periplasm] → ADP [cytosol] + H+ [cytosol] + Phosphate [cytosol] + L-Valine [cytosol]
   Genes: (k141_139_286 and k141_139_287 and k141_139_288 and k141_139_289) or (k141_49_117 and k141_49_118 and k141_49_119 and k141_49_123) or (k141_49_117 and k141_49_118 and k141_49_119 and k141_49_120 and k141_49_121) or (k141_49_117 and k141_49_118 and k141_49_119 and k141_49_120 and k141_49_123)

405. L-valine transport out via proton antiport (periplasm)
   H+ [periplasm] + L-Valine [cytosol] → H+ [cytosol] + L-Valine [periplasm]
   Genes: k141_78_8 or (k141_44_27 and k141_44_28)

406. L-valine reversible transport via proton symport (periplasm)
   H+ [periplasm] + L-Valine [periplasm] → H+ [cytosol] + L-Valine [cytosol]
   Genes: k141_144_9 or (k141_44_27 and k141_44_28)